Gut microbiome atlas model msp_0093: Vitamin B6 metabolism
Organism: [Clostridium] sp. CAG:62 (metagenomic species pangenome msp_0093)
4 reactions.
The model file names no subsystems; reactions are grouped by the subsystem or pathway that their identifiers have in BiGG, VMH, KEGG or MetaCyc, so a group may be only a fragment of its pathway.

1. ATP:pyridoxal 5'-phosphotransferase, EC 2.7.1.35
   ATP + Pyridoxal -> ADP + Pyridoxal phosphate  (cytosol)

2. Pyridoxine:NADP+ 4-oxidoreductase, EC 1.1.1.65
   NADPH + H+ + Pyridoxal -> NADP + Pyridoxol  (cytosol)

3. O-Phospho-4-hydroxy-L-threonine:2-oxoglutarate aminotransferase, EC 2.6.1.52
   2-Oxoglutarate + 4-(Phosphonooxy)-threonine <-> L-Glutamate + 2-Oxo-3-hydroxy-4-phosphobutanoate  (cytosol)

4. O-Phospho-4-hydroxy-L-threonine phospho-lyase (adding water), EC 4.2.3.1
   H2O + 4-(Phosphonooxy)-threonine -> Phosphate + H+ + 4-Hydroxy-L-threonine  (cytosol)